Cardiolipin Biosynthesis CL(a-13:0/a-21:0/a-21:0/i-14:0) (SMP0044691, PW045595)

Organism: Homo sapiens
Category: Disease

Summary
Cardiolipin (CL) is an important component of the inner mitochondrial membrane where it constitutes about 20% of the total lipid composition. It is essential for the optimal function of numerous enzymes that are involved in mitochondrial energy metabolism. (Wikipedia) Cardiolipin biosynthesis occurs mainly in the mitochondria, but there also exists an alternative synthesis route for CDP-diacylglycerol that takes place in the endoplasmic reticulum. This second route may supplement this pathway. All membrane-localized enzymes are coloured dark green in the image. First, dihydroxyacetone phosphate (or glycerone phosphate) from glycolysis is used by the cytosolic enzyme glycerol-3-phosphate dehydrogenase [NAD(+)] to synthesize sn-glycerol 3-phosphate. Second, the mitochondrial outer membrane enzyme glycerol-3-phosphate acyltransferase esterifies an acyl-group to the sn-1 position of sn-glycerol 3-phosphate to form 1-acyl-sn-glycerol 3-phosphate (lysophosphatidic acid or LPA). Third, the enzyme 1-acyl-sn-glycerol-3-phosphate acyltransferase converts LPA into phosphatidic acid (PA or 1,2-diacyl-sn-glycerol 3-phosphate) by esterifying an acyl-group to the sn-2 position of the glycerol backbone. PA is then transferred to the inner mitochondrial membrane to continue cardiolipin synthesis. Fourth, magnesium-dependent phosphatidate cytidylyltransferase catalyzes the conversion of PA into CDP-diacylglycerol. Fifth, CDP-diacylglycerol--glycerol-3-phosphate 3-phosphatidyltransferase synthesizes phosphatidylglycerophosphate (PGP). Sixth, phosphatidylglycerophosphatase and protein-tyrosine phosphatase dephosphorylates PGP to form phosphatidylglycerol (PG). Last, cardiolipin synthase catalyzes the synthesis of cardiolipin by transferring a phosphatidyl group from a second CDP-diacylglycerol to PG. It requires a divalent metal cation cofactor. Newly synthesized cardiolipins undergo remodeling, a process carried out by the enzyme tafazzin. A mutated tafazzin gene disrupts this post-synthetic remodeling and causes Barth syndrome (BTHS), an X-linked human disease (PMID: 16973164). BTHS patients seem to lack acyl specificity and consequently, many potential cardiolipin species can exist (PMID: 16226238).

Proteins
Phosphatidate cytidylyltransferase 2 (CDS2, O95674); Cardiolipin synthase (CRLS1, Q9UJA2); CDP-diacylglycerol--glycerol-3-phosphate 3-phosphatidyltransferase, mitochondrial (PGS1, Q32NB8); Glycerol-3-phosphate acyltransferase 1, mitochondrial (GPAM, Q9HCL2); Glycerol-3-phosphate dehydrogenase [NAD(+)], cytoplasmic (GPD1, P21695); Phosphatidylglycerophosphatase and protein-tyrosine phosphatase 1 (PTPMT1, Q8WUK0); 1-acyl-sn-glycerol-3-phosphate acyltransferase epsilon (AGPAT5, Q9NUQ2)

Metabolites
Anteisoheneicosanoyl-CoA; Anteisotridecanoyl-CoA; CDP-DG(a-13:0/a-21:0); CDP-DG(a-21:0/i-14:0); CL(a-13:0/a-21:0/a-21:0/i-14:0); Coenzyme A; Cytidine monophosphate; Cytidine triphosphate; Dihydroxyacetone phosphate; Glycerol 3-phosphate; Hydrogen Ion; LPA(a-13:0/0:0); NAD; NADH; PA(a-13:0/a-21:0); PG(a-13:0/a-21:0); PGP(a-13:0/a-21:0); Phosphate; Pyrophosphate; Water

Steps
1. NADH + Dihydroxyacetone phosphate + Hydrogen Ion => NAD + Glycerol 3-phosphate; catalysed by Glycerol-3-phosphate dehydrogenase [NAD(+)], cytoplasmic (GPD1)
2. Anteisotridecanoyl-CoA + Glycerol 3-phosphate => Coenzyme A + LPA(a-13:0/0:0); catalysed by Glycerol-3-phosphate acyltransferase 1, mitochondrial (GPAM)
3. Anteisoheneicosanoyl-CoA + LPA(a-13:0/0:0) => Coenzyme A + PA(a-13:0/a-21:0); catalysed by 1-acyl-sn-glycerol-3-phosphate acyltransferase epsilon (AGPAT5)
4. Cytidine triphosphate + PA(a-13:0/a-21:0) => CDP-DG(a-13:0/a-21:0) + Pyrophosphate; catalysed by Phosphatidate cytidylyltransferase 2 (CDS2); EC 2.7.7.41
5. CDP-DG(a-13:0/a-21:0) + Glycerol 3-phosphate => Cytidine monophosphate + PGP(a-13:0/a-21:0); catalysed by CDP-diacylglycerol--glycerol-3-phosphate 3-phosphatidyltransferase, mitochondrial (PGS1); EC 2.7.8.5
6. PGP(a-13:0/a-21:0) + Water => PG(a-13:0/a-21:0) + Phosphate; catalysed by Phosphatidylglycerophosphatase and protein-tyrosine phosphatase 1 (PTPMT1)
7. PG(a-13:0/a-21:0) + CDP-DG(a-21:0/i-14:0) => Cytidine monophosphate + CL(a-13:0/a-21:0/a-21:0/i-14:0); catalysed by Cardiolipin synthase (CRLS1)

Linked pathways
Glycolysis via Dihydroxyacetone phosphate

References
PMID 16678169, PMID 21173190, PMID 22409430, PMID 18238778, PMID 16460752, PMID 24549054, PMID 7772607, PMID 14702039, PMID 17974005